One subsystem of Path2Models BMID000000141900, a genome-scale metabolic model of Arthrobacter arilaitensis (strain DSM 16368 / CIP 108037 / JCM 13566 / Re117): 13 reactions and 21 genes.
The model assigns no subsystems; reactions are grouped by the KEGG pathway of their KEGG reaction, so a group may be only a fragment of its pathway. Arrows are two-way because the pipeline did not curate directions.

reaction | equation | compartment | EC | gene rule | PMID
O3-acetyl-L-serine:hydrogen-sulfide 2-amino-2-carboxyethyltransferase | acetate + L-cysteine zwitterion <=> O-acetyl-L-serine zwitterion + hydrogen sulfide | intracellular | 2.5.1.47, 2.5.1.49, 2.5.1.65, 4.2.99.8 | cysK or AARI_RS09760 or MetaCyc_GI6T_1704_MONOMER | -
acetyl-CoA:L-serine O-acetyltransferase | CoA + O-acetyl-L-serine zwitterion <=> acetyl-CoA(4-) + L-serine | intracellular | 2.3.1.30 | epsC or MetaCyc_GI6T_1703_MONOMER | -
O4-succinyl-L-homoserine:hydrogen sulfide S-(3-amino-3-carboxypropyl)transferase | O-succinyl-L-homoserinate(1-) + hydrogen sulfide <=> homocysteine zwitterion + succinate(2-) | intracellular | 2.5.1.-, 2.5.1.48, 4.2.99.9 | AARI_RS03050 or AARI_RS12990 | -
Hydrogen-sulfide:ferredoxin oxidoreductase | 8 H(+) + 3 reduced ferredoxin + HSO(3)(-) <=> 3 oxidized ferredoxin + 3 H2O + hydrogen sulfide | intracellular | 1.8.7.1 | AARI_RS10030 or MetaCyc_GI6T_1997_MONOMER | -
hydrogen-sulfide:NADP+ oxidoreductase | 3 H2O + 3 NADP(+) + hydrogen sulfide <=> 3 H(+) + 3 NADPH + HSO(3)(-) | intracellular | 1.8.1.2, 1.8.2.2 | AARI_RS10030 or MetaCyc_GI6T_1989_MONOMER | -
adenosine 3',5'-bisphosphate,sulfite:oxidized-thioredoxin oxidoreductase (3'-phosphoadenosine-5'-phosphosulfate -forming) | H(+) + thioredoxin disulfide + adenosine 3',5'-bisphosphate + HSO(3)(-) <=> thioredoxin + 3'-phosphoadenosine-5'-phosphosulfate | intracellular | 1.8.4.8 | AARI_RS10025 | -
ATP:adenylylsulfate 3'-phosphotransferase | H(+) + 3'-phosphoadenosine-5'-phosphosulfate + ADP <=> adenosine 5'-phosphosulfate + ATP | intracellular | 2.7.1.25 | cysN or AARI_RS07685 or MetaCyc_GI6T_1510_MONOMER | -
ATP:sulfate adenylyltransferase | H(+) + ATP + sulfate <=> diphosphate(3-) + adenosine 5'-phosphosulfate | intracellular | 2.7.7.4 | cysC or cysD or cysN or cysD or MetaCyc_GI6T_1512_MONOMER or MetaCyc_GI6T_1513_MONOMER or MetaCyc_GI6T_1994_MONOMER or MetaCyc_GI6T_1995_MONOMER | -
3'-Phospho-5'-adenylyl sulfate 3'-phosphohydrolase | H2O + 3'-phosphoadenosine-5'-phosphosulfate <=> adenosine 5'-phosphosulfate + phosphate | intracellular | 3.1.3.7 | AARI_RS07685 or cysN | -
ADP:sulfate adenylyltransferase | H(+) + sulfate + ADP <=> adenosine 5'-phosphosulfate + phosphate | intracellular | 2.7.7.5 | cysC or cysD or cysN or cysD | -
Adenylylsulfate sulfohydrolase | H2O + adenosine 5'-phosphosulfate <=> 2 H(+) + AMP + sulfate | intracellular | 3.6.2.1 | cysC or cysD or cysN or cysD | -
hydrogen-sulfide:acceptor oxidoreductase | 3 H2O + hydrogen sulfide + an oxidized electron acceptor <=> 6 H(+) + AH2 + HSO(3)(-) | intracellular | 1.8.99.1 | AARI_RS10030 | -
thiosulfate:cyanide sulfurtranserase | H(+) + hydrogen cyanide + trioxidosulfanidosulfate(1-) <=> H(+) + isothiocyanic acid + HSO(3)(-) | intracellular | 2.8.1.1 | MetaCyc_GI6T_1337_MONOMER | -

Subsystem: Sulfur metabolism